# Naphthalene degradation - Streptococcus thermophilus LMD-9
KEGG pathway ste00626
Organism: Streptococcus thermophilus LMD-9 (Prokaryotes > Bacteria > Bacilli > Streptococcus)
Genes are placed on KEGG's reference pathway by orthology. The organism may not use every step.
Class: Metabolism > Xenobiotics biodegradation and metabolism

Reactions:
1-Hydroxymethylnaphthalene => 1-Naphthaldehyde. 1-Hydroxymethylnaphthalene + NAD+ <=> 1-Naphthaldehyde + NADH + H+ (R06917, EC 1.1.1.1). Catalysed by alcohol dehydrogenase: STER_0949.
(2-Naphthyl)methanol => 2-Naphthaldehyde. (2-Naphthyl)methanol + NAD+ <=> 2-Naphthaldehyde + NADH + H+ (R06927, EC 1.1.1.1). Catalysed by alcohol dehydrogenase: STER_0949.
